One subsystem of BiGGr 562_63894, a genome-scale metabolic model of Escherichia coli (genome 562.63894): 12 reactions and 13 genes.
The model file names no subsystems; reactions are grouped by the subsystem or pathway that their identifiers have in BiGG, VMH, KEGG or MetaCyc, so a group may be only a fragment of its pathway.

- D-glucopyranose 6-phosphate(2-) + NADP(3-) <=> 6-O-phosphonato-D-glucono-1,5-lactone(2-) + hydron + NADPH(4-) in the cytosol. glucose 6-phosphate dehydrogenase (EC 1.1.1.363, 1.1.1.49), encoded by PGOJNJHH_01948. Rhea 15841.
- 6-O-phosphonato-D-glucono-1,5-lactone(2-) + water => 6-phosphonatooxy-D-gluconate + hydron in the cytosol. 6-phosphogluconolactonase (EC 3.1.1.31), encoded by PGOJNJHH_00764. Rhea 12556.
- 6-phosphonatooxy-D-gluconate => 2-dehydro-3-deoxy-6-phosphonato-D-gluconate(3-) + water in the cytosol. 6-phosphogluconate dehydratase (EC 4.2.1.12), encoded by PGOJNJHH_01947. Rhea 17277.
- 2-dehydro-3-deoxy-6-phosphonato-D-gluconate(3-) => glyceraldehyde 3-phosphate(2-) + pyruvate in the cytosol. 2-dehydro-3-deoxy-phosphogluconate aldolase (EC 4.1.2.14, 4.1.2.55), encoded by PGOJNJHH_01946.
- glyceraldehyde 3-phosphate(2-) + sedoheptulose 7-phosphate(2-) <=> D-erythrose 4-phosphate(2-) + beta-D-fructofuranose 6-phosphate(2-) in the cytosol. transaldolase (EC 2.2.1.2), encoded by PGOJNJHH_00020 or PGOJNJHH_02624.
- sedoheptulose 1,7-bisphosphate(4-) <=> glycerone phosphate(2-) + D-erythrose 4-phosphate(2-) in the cytosol. Sedoheptulose 1,7-bisphosphate D-glyceraldehyde-3-phosphate-lyase (EC 4.1.2, 4.1.2.13), encoded by PGOJNJHH_03178. Rhea 30167.
- D-erythrose 4-phosphate(2-) + D-xylulose 5-phosphate(2-) <=> beta-D-fructofuranose 6-phosphate(2-) + glyceraldehyde 3-phosphate(2-) in the cytosol. transketolase (EC 2.2.1.1), encoded by PGOJNJHH_03194 or PGOJNJHH_02625.
- D-ribofuranose 5-phosphate(2-) + D-xylulose 5-phosphate(2-) <=> glyceraldehyde 3-phosphate(2-) + sedoheptulose 7-phosphate(2-) in the cytosol. transketolase (EC 2.2.1.1), encoded by PGOJNJHH_03194 or PGOJNJHH_02625.
- ATP(4-) + sedoheptulose 7-phosphate(2-) => ADP(3-) + hydron + sedoheptulose 1,7-bisphosphate(4-) in the cytosol. phosphofructokinase (s7p) (EC 2.7.1, 2.7.1.11), encoded by PGOJNJHH_04250. Rhea 31443.
- 6-phosphonatooxy-D-gluconate + NADP(3-) => carbon dioxide + NADPH(4-) + D-ribulose 5-phosphate(2-) in the cytosol. phosphogluconate dehydrogenase (EC 1.1.1.351, 1.1.1.44), encoded by PGOJNJHH_02199. Rhea 10116.
- D-ribulose 5-phosphate(2-) <=> D-xylulose 5-phosphate(2-) in the cytosol. ribulose 5-phosphate 3-epimerase (EC 5.1.3.1), encoded by PGOJNJHH_03730. Rhea 13677.
- D-ribofuranose 5-phosphate(2-) <=> D-ribulose 5-phosphate(2-) in the cytosol. ribose-5-phosphate isomerase (EC 5.3.1.6), encoded by PGOJNJHH_03167.

Subsystem: Pentose phosphate pathway